Path2Models BMID000000142385: Isoquinoline alkaloid biosynthesis
Organism: Ketogulonicigenium vulgare (strain WSH-001)
3 reactions and 6 genes.
The model assigns no subsystems; reactions are grouped by the KEGG pathway of their KEGG reaction, so a group may be only a fragment of its pathway. Arrows are two-way because the pipeline did not curate directions.

- H2O + dopamine + dioxygen ⇌ 3,4-dihydroxyphenylacetaldehyde + NH4(+) + hydrogen peroxide in the intracellular. 4-(2-Aminoethyl)-1,2-benzenediol:oxygen oxidoreductase(deaminating)(flavin-containing) (EC 1.4.3.21, 1.4.3.4, 1.4.3.6, 1.4.9.2), encoded by KVU_PA0126.
- H(+) + H2O + dioxygen + L-tyrosine zwitterion ⇌ H(+) + NH4(+) + 3-(4-hydroxyphenyl)pyruvate + hydrogen peroxide in the intracellular. L-Tyrosine:oxygen oxidoreductase (deaminating) (EC 1.4.3.2), encoded by KVU_0066 or KVU_0441 or KVU_0685 or KVU_1349 or KVU_1757.
- 2-oxoglutarate + L-tyrosine zwitterion ⇌ 3-(4-hydroxyphenyl)pyruvate + L-glutamate in the intracellular. L-tyrosine:2-oxoglutarate aminotransferase (EC 2.6.1.1, 2.6.1.5, 2.6.1.57, 2.6.1.9), encoded by KVU_0685 or KVU_1349 or KVU_0441 or KVU_1757 or KVU_0066.